KBase model GCF_000024905.1: Butanoate metabolism
Organism: Thermanaerovibrio acidaminovorans DSM 6589
3 reactions and 8 genes.
The model file names no subsystems; reactions are grouped by the subsystem or pathway that their identifiers have in BiGG, VMH, KEGG or MetaCyc, so a group may be only a fragment of its pathway.

1. Acetoacetate:CoA ligase (AMP-forming) (rxn00988_c0), EC 6.2.1.16
   ATP + CoA + Acetoacetate -> PPi + AMP + H+ + Acetoacetyl-CoA  (cytosol)
   Genes: Taci_1674 and Taci_0204

2. butanoyl-CoA:phosphate butanoyltransferase (rxn00871_c0), EC 2.3.1.19
   Phosphate + Butyryl-CoA <-> CoA + Butanoylphosphate  (cytosol)
   Genes: Taci_0453 and Taci_0376

3. ATP:butanoate 1-phosphotransferase (rxn01236_c0), EC 2.7.2.7
   ATP + Butyrate <-> ADP + Butanoylphosphate  (cytosol)
   Genes: Taci_0591 and Taci_0590 and Taci_0454 and Taci_0258